One subsystem of SRR9222355.asm1 (Gibbons-Lab/2021_microbiome_course_data), a genome-scale metabolic model of an organism or community that the file does not name: 6 reactions and 1 gene.
The model file names no subsystems; reactions are grouped by the subsystem or pathway that their identifiers have in BiGG, VMH, KEGG or MetaCyc, so a group may be only a fragment of its pathway.

reaction | equation | compartment | EC | gene rule | PMID
Release of biotin across the basolatral membrane | Biotin [cytosol] <=> Biotin [extracellular space] | several | - | k79_18_53 | -
DH23t | 2,3-Dihydroxybenzoate [cytosol] + H+ [cytosol] => 2,3-dihydroxybenzoate [extracellular space] | several | - | - | -
HAMt | Hydroxylamine [extracellular space] => Hydroxylamine [cytosol] | several | - | - | -
IBTOLt | Isobutanol [cytosol] => Isobutanol [extracellular space] | several | - | - | -
Transport of (R)-Pantothenate | (R)-Pantothenate [extracellular space] <=> (R)-Pantothenate [cytosol] | several | - | - | -
Thiamine transprot (passive - red blood cell) | Thiamin [extracellular space] <=> Thiamin [cytosol] | several | - | - | -

Subsystem: Transport of unknown mechanism